Cardiolipin Biosynthesis CL(10:0/16:0/25:0/25:0) (SMP0178254, PW179946)

Organism: Homo sapiens
Category: Metabolic

Reactions among these elements
1. Dihydroxyacetone phosphate + NADH => Glycerol 3-phosphate + NAD; catalyst: Glycerol-3-phosphate dehydrogenase [NAD(+)], cytoplasmic (GPD1)
2. Decanoyl-CoA + Glycerol 3-phosphate => Coenzyme A + LysoPA(10:0/0:0); catalyst: Glycerol-3-phosphate acyltransferase (GPAM), glycerol-3-phosphate acyltransferase

Proteins
Glycerol-3-phosphate dehydrogenase [NAD(+)], cytoplasmic (GPD1, P21695); 1-Acyl-sn-glycerol-3-phosphate acyltransferase epsilon (AGPAT5, Q9NUQ2); Phosphatidate cytidylyltransferase 2 (CDS2, O95674); CDP-diacylglycerol--glycerol-3-phosphate 3-phosphatidyltransferase, mitochondrial (PGS1, Q32NB8); Phosphatidylglycerophosphatase and protein-tyrosine phosphatase 1 (PTPMT1, Q8WUK0); Cardiolipin synthase (CRLS1, Q9UJA2); Glycerol-3-phosphate acyltransferase

Genes in the diagram
GPAM

Metabolites
CDP-DG(10:0/16:0); CDP-DG(25:0/25:0); Coenzyme A; Cytidine monophosphate; Cytidine triphosphate; Decanoyl-CoA; Dihydroxyacetone phosphate; Glycerol 3-phosphate; Hydrogen Ion; LysoPA(10:0/0:0); NAD; NADH; PA(10:0/16:0); PG(16:0/16:0); PGP(10:0/16:0); Phosphate; Pyrophosphate; Water

Description
Cardiolipin (CL) is an important component of the inner mitochondrial membrane where it constitutes about 20% of the total lipid composition. It is essential for the optimal function of numerous enzymes that are involved in mitochondrial energy metabolism (Wikipedia). Cardiolipin biosynthesis occurs mainly in the mitochondria, but there also exists an alternative synthesis route for CDP-diacylglycerol that takes place in the endoplasmic reticulum. This second route may supplement this pathway. All membrane-localized enzymes are coloured dark green in the image. First, dihydroxyacetone phosphate (or glycerone phosphate) from glycolysis is used by the cytosolic enzyme glycerol-3-phosphate dehydrogenase [NAD(+)] to synthesize sn-glycerol 3-phosphate. Second, the mitochondrial outer membrane enzyme glycerol-3-phosphate acyltransferase esterifies an acyl-group to the sn-1 position of sn-glycerol 3-phosphate to form 1-acyl-sn-glycerol 3-phosphate (lysophosphatidic acid or LPA). Third, the enzyme 1-acyl-sn-glycerol-3-phosphate acyltransferase converts LPA into phosphatidic acid (PA or 1,2-diacyl-sn-glycerol 3-phosphate) by esterifying an acyl-group to the sn-2 position of the glycerol backbone. PA is then transferred to the inner mitochondrial membrane to continue cardiolipin synthesis. Fourth, magnesium-dependent phosphatidate cytidylyltransferase catalyzes the conversion of PA into CDP-diacylglycerol. Fifth, CDP-diacylglycerol--glycerol-3-phosphate 3-phosphatidyltransferase synthesizes phosphatidylglycerophosphate (PGP). Sixth, phosphatidylglycerophosphatase and protein-tyrosine phosphatase dephosphorylates PGP to form phosphatidylglycerol (PG). Last, cardiolipin synthase catalyzes the synthesis of cardiolipin by transferring a phosphatidyl group from a second CDP-diacylglycerol to PG. It requires a divalent metal cation cofactor.

References
PMID 16678169, PMID 21173190, PMID 22409430, PMID 16460752, PMID 24549054, PMID 7772607, PMID 14702039, PMID 17974005